Cardiolipin Biosynthesis CL(i-12:0/i-15:0/17:0/17:0) (PW536033)

Organism: Mus musculus
Category: Metabolic
Propagated by homology from PW412382

Reactions among these elements:
1. Dihydroxyacetone phosphate + NADH => Glycerol 3-phosphate + NAD; catalysed by Glycerol-3-phosphate dehydrogenase [NAD(+)], cytoplasmic (Gpd1)
2. Isododecanoyl-CoA + Glycerol 3-phosphate => Coenzyme A + LysoPA(i-12:0/0:0); catalysed by Glycerol-3-phosphate acyltransferase
3. LysoPA(i-12:0/0:0) + Isopentadecanoyl-CoA => PA(i-12:0/i-15:0) + Coenzyme A; catalysed by 1-Acyl-sn-glycerol-3-phosphate acyltransferase epsilon
4. Cytidine triphosphate + PA(i-12:0/i-15:0) => Pyrophosphate + CDP-DG(i-12:0/i-15:0); catalysed by Phosphatidate cytidylyltransferase 2
5. CDP-DG(i-12:0/i-15:0) + Glycerol 3-phosphate => PGP(i-12:0/i-15:0) + Cytidine monophosphate; catalysed by CDP-diacylglycerol--glycerol-3-phosphate 3-phosphatidyltransferase, mitochondrial

Proteins:
Glycerol-3-phosphate dehydrogenase [NAD(+)], cytoplasmic (Gpd1, P13707); Glycerol-3-phosphate dehydrogenase [NAD(+)], cytoplasmic (Gpd1, Q5DTS5); 1-Acyl-sn-glycerol-3-phosphate acyltransferase epsilon (Agpat5, Q9D1E8); 1-acyl-sn-glycerol-3-phosphate acyltransferase epsilon (Agpat5, Q8CGN6); Phosphatidate cytidylyltransferase 2 (Cds2, Q99L43); Phosphatidate cytidylyltransferase 2 (Cds2, Q6NSU1); CDP-diacylglycerol--glycerol-3-phosphate 3-phosphatidyltransferase, mitochondrial (Pgs1, Q8BHF7); CDP-diacylglycerol--glycerol-3-phosphate 3-phosphatidyltransferase, mitochondrial (Pgs1, Q8R4R7); Phosphatidylglycerophosphatase and protein-tyrosine phosphatase 1 (Ptpmt1, Q66GT5); Phosphatidylglycerophosphatase and protein-tyrosine phosphatase 1 (Ptpmt1, Q9D622); Glycerol-3-phosphate acyltransferase; Cardiolipin synthase

Genes in the diagram:
Gpam, Crls1

Metabolites:
CDP-DG(i-12:0/i-15:0); Coenzyme A; Cytidine monophosphate; Cytidine triphosphate; Dihydroxyacetone phosphate; Glycerol 3-phosphate; Hydrogen Ion; Isododecanoyl-CoA; Isopentadecanoyl-CoA; LysoPA(i-12:0/0:0); NAD; NADH; PA(i-12:0/i-15:0); PG(16:0/16:0); PGP(i-12:0/i-15:0); Phosphate; Pyrophosphate; Water

Description:
Cardiolipin (CL) is an important component of the inner mitochondrial membrane where it constitutes about 20% of the total lipid composition. It is essential for the optimal function of numerous enzymes that are involved in mitochondrial energy metabolism (Wikipedia). Cardiolipin biosynthesis occurs mainly in the mitochondria, but there also exists an alternative synthesis route for CDP-diacylglycerol that takes place in the endoplasmic reticulum. This second route may supplement this pathway. All membrane-localized enzymes are coloured dark green in the image. First, dihydroxyacetone phosphate (or glycerone phosphate) from glycolysis is used by the cytosolic enzyme glycerol-3-phosphate dehydrogenase [NAD(+)] to synthesize sn-glycerol 3-phosphate. Second, the mitochondrial outer membrane enzyme glycerol-3-phosphate acyltransferase esterifies an acyl-group to the sn-1 position of sn-glycerol 3-phosphate to form 1-acyl-sn-glycerol 3-phosphate (lysophosphatidic acid or LPA). Third, the enzyme 1-acyl-sn-glycerol-3-phosphate acyltransferase converts LPA into phosphatidic acid (PA or 1,2-diacyl-sn-glycerol 3-phosphate) by esterifying an acyl-group to the sn-2 position of the glycerol backbone. PA is then transferred to the inner mitochondrial membrane to continue cardiolipin synthesis. Fourth, magnesium-dependent phosphatidate cytidylyltransferase catalyzes the conversion of PA into CDP-diacylglycerol. Fifth, CDP-diacylglycerol--glycerol-3-phosphate 3-phosphatidyltransferase synthesizes phosphatidylglycerophosphate (PGP). Sixth, phosphatidylglycerophosphatase and protein-tyrosine phosphatase dephosphorylates PGP to form phosphatidylglycerol (PG). Last, cardiolipin synthase catalyzes the synthesis of cardiolipin by transferring a phosphatidyl group from a second CDP-diacylglycerol to PG. It requires a divalent metal cation cofactor.